MEint2538 (celawson87/reverseEcology): Starch and sucrose metabolism
Organism: an organism or community that the file does not name
3 reactions and 5 genes.
The model file names no subsystems; reactions are grouped by the subsystem or pathway that their identifiers have in BiGG, VMH, KEGG or MetaCyc, so a group may be only a fragment of its pathway.

1. 1,4-beta-D-Glucan glucohydrolase, EC 3.2.1.21, 3.2.1.74
   CELB -> 2 D-Glucose  (cytosol)
   Genes: MEint2538_CDS_1655

2. beta-D-Glucoside glucohydrolase, EC 3.2.1.21
   CELB -> 2 beta-D-Glucose  (cytosol)
   Genes: MEint2538_CDS_1655

3. alpha-D-Glucoside glucohydrolase, EC 3.2.1.20
   Maltose -> 2 D-Glucose  (cytosol)
   Genes: (MEint2538_CDS_1180 or MEint2538_CDS_1182) or (MEint2538_CDS_1179 or MEint2538_CDS_1470)